# Metabolic pathways - Montipora foliosa (part 7 of 8)
KEGG pathway mfoo01100
Organism: Montipora foliosa (Eukaryotes > Animals > other Eumetazoa > Cnidarians)
Projected from a reference pathway through KEGG orthologs, so not all of it need apply to this organism.
Only part of this genome's gene assignments is listed here.

Further reactions
  Sphingosine <=> Psychosine. UDP-alpha-D-galactose + Sphingosine <=> UDP + Psychosine (R01928, EC 2.4.1.47). Catalysed by ceramide galactosyltransferase: 138005666.
  Sphingosine <=> Sphingosine 1-phosphate. Sphingosine 1-phosphate + H2O <=> Sphingosine + Orthophosphate (R06521, EC 3.1.3.4). Catalysed by phospholipid phosphatase: 137973110, 137973114, 137973469; sphingosine-1-phosphate phosphatase 1: 137979557.
  N-Acylsphingosine <=> Glucosylceramide. Glucosylceramide + H2O <=> D-Glucose + N-Acylsphingosine (R01498, EC 3.2.1.45). Catalysed by glucosylceramidase: 137992975.
  N-Acylsphingosine <=> Sphingomyelin. Sphingomyelin + H2O <=> N-Acylsphingosine + Choline phosphate (R02541, EC 3.1.4.12). Catalysed by sphingomyelin phosphodiesterase: 137975756; sphingomyelin phosphodiesterase 2: 138007543; sphingomyelin phosphodiesterase 4: 137975359.
  N-Acylsphingosine <=> Ceramide 1-phosphate. Ceramide 1-phosphate + H2O <=> N-Acylsphingosine + Orthophosphate (R06522, EC 3.1.3.4). Catalysed by phospholipid phosphatase: 137973110, 137973114, 137973469; sphingosine-1-phosphate phosphatase 1: 137979557.
  S-(Hydroxymethyl)glutathione <=> S-Formylglutathione. S-(Hydroxymethyl)glutathione + NAD+ <=> S-Formylglutathione + NADH + H+ (R06983, EC 1.1.1.284). Catalysed by S-(hydroxymethyl)glutathione dehydrogenase / alcohol dehydrogenase: 138003321.
  S-Formylglutathione <=> Formate. S-Formylglutathione + H2O <=> Formate + Glutathione (R00527, EC 3.1.2.12). Catalysed by S-formylglutathione hydrolase: 137983541.
  (GlcNAc)2 (Man)5 (Asn)1 <=> (GlcNAc)3 (Man)5 (Asn)1. UDP-N-acetyl-D-glucosamine + G00012 <=> UDP + G00013 (R05983, EC 2.4.1.101). Catalysed by alpha-1,3-mannosyl-glycoprotein beta-1,2-N-acetylglucosaminyltransferase: 137984267.
  Molybdoenzyme molybdenum cofactor <=> Thio-molybdenum cofactor. Molybdoenzyme molybdenum cofactor + L-Cysteine + Reduced acceptor + H+ <=> Thio-molybdenum cofactor + L-Alanine + H2O + Acceptor (R11583, EC 2.8.1.9). Catalysed by molybdenum cofactor sulfurtransferase: 138013171.
  Dopamine <=> 3,4-Dihydroxyphenylacetaldehyde. Dopamine + H2O + Oxygen <=> 3,4-Dihydroxyphenylacetaldehyde + Ammonia + Hydrogen peroxide (R04300, EC 1.4.3.4). Catalysed by monoamine oxidase: 137978445.
  3-Methoxytyramine <=> 3-Methoxy-4-hydroxyphenylacetaldehyde. 3-Methoxytyramine + H2O + Oxygen <=> 3-Methoxy-4-hydroxyphenylacetaldehyde + Hydrogen peroxide + Ammonia (R04890, EC 1.4.3.4). Catalysed by monoamine oxidase: 137978445.
  5-Oxoproline <=> L-Glutamate. ATP + 5-Oxoproline + 2 H2O <=> ADP + Orthophosphate + L-Glutamate (R00251, EC 3.5.2.9). Catalysed by 5-oxoprolinase (ATP-hydrolysing): 137997286.
  Propanoate <=> Propanoyl-CoA. ATP + Propanoate + CoA <=> AMP + Diphosphate + Propanoyl-CoA (R00925, EC 6.2.1.1, 6.2.1.17). Catalysed by acetyl-CoA synthetase: 137976213; propionyl-CoA synthetase: 137969729.
  D-Tagatose 6-phosphate <=> D-Tagatose 1,6-bisphosphate. D-Tagatose 6-phosphate + ATP <=> D-Tagatose 1,6-bisphosphate + ADP (R03236, EC 2.7.1.11). Catalysed by 6-phosphofructokinase 1: 138004222.
  D-Tagatose 6-phosphate <=> D-Tagatose 1,6-bisphosphate. CTP + D-Tagatose 6-phosphate <=> CDP + D-Tagatose 1,6-bisphosphate (R03237, EC 2.7.1.11). Catalysed by 6-phosphofructokinase 1: 138004222.
  D-Tagatose 6-phosphate <=> D-Tagatose 1,6-bisphosphate. UTP + D-Tagatose 6-phosphate <=> UDP + D-Tagatose 1,6-bisphosphate (R03238, EC 2.7.1.11). Catalysed by 6-phosphofructokinase 1: 138004222.
  D-Tagatose 6-phosphate <=> D-Tagatose 1,6-bisphosphate. ITP + D-Tagatose 6-phosphate <=> IDP + D-Tagatose 1,6-bisphosphate (R03239, EC 2.7.1.11). Catalysed by 6-phosphofructokinase 1: 138004222.
  D-myo-Inositol 1,4,5-trisphosphate <=> 1D-myo-Inositol 1,4-bisphosphate. D-myo-Inositol 1,4,5-trisphosphate + H2O <=> 1D-myo-Inositol 1,4-bisphosphate + Orthophosphate (R03394, EC 3.1.3.56). Catalysed by inositol polyphosphate 5-phosphatase INPP5A: 138006305; inositol polyphosphate 5-phosphatase INPP5J/K: 137974740.
  1D-myo-Inositol 1,4-bisphosphate <=> myo-Inositol 4-phosphate. 1D-myo-Inositol 1,4-bisphosphate + H2O <=> myo-Inositol 4-phosphate + Orthophosphate (R03393, EC 3.1.3.57). Catalysed by inositol polyphosphate 1-phosphatase: 138012532.
  myo-Inositol 4-phosphate <=> myo-Inositol. myo-Inositol 4-phosphate + H2O <=> myo-Inositol + Orthophosphate (R01186, EC 3.1.3.25). Catalysed by myo-inositol-1(or 4)-monophosphatase: 137996847.
  D-myo-Inositol 1,4,5-trisphosphate <=> 1D-myo-Inositol 1,3,4,5-tetrakisphosphate. 1D-myo-Inositol 1,3,4,5-tetrakisphosphate + H2O <=> D-myo-Inositol 1,4,5-trisphosphate + Orthophosphate (R03434, EC 3.1.3.62). Catalysed by multiple inositol-polyphosphate phosphatase / 2,3-bisphosphoglycerate 3-phosphatase: 137969636.
  1D-myo-Inositol 1,3,4,5-tetrakisphosphate <=> 1D-myo-Inositol 1,3,4-trisphosphate. ATP + 1D-myo-Inositol 1,3,4-trisphosphate <=> ADP + 1D-myo-Inositol 1,3,4,5-tetrakisphosphate (R03428, EC 2.7.1.159). Catalysed by inositol-1,3,4-trisphosphate 5/6-kinase / inositol-tetrakisphosphate 1-kinase: 137979447.
  D-myo-Inositol 1,4,5-trisphosphate <=> 1D-myo-Inositol 1,4,5,6-tetrakisphosphate. ATP + D-myo-Inositol 1,4,5-trisphosphate <=> ADP + 1D-myo-Inositol 1,4,5,6-tetrakisphosphate (R05800, EC 2.7.1.151). Catalysed by inositol-polyphosphate multikinase: 138003306.
  1D-myo-Inositol 1,4,5,6-tetrakisphosphate <=> 1D-myo-Inositol 1,3,4,5,6-pentakisphosphate. ATP + 1D-myo-Inositol 1,4,5,6-tetrakisphosphate <=> ADP + 1D-myo-Inositol 1,3,4,5,6-pentakisphosphate (R05801, EC 2.7.1.151). Catalysed by inositol-polyphosphate multikinase: 138003306.
  Putrescine <=> 4-Aminobutyraldehyde. Putrescine + Oxygen + H2O <=> 4-Aminobutyraldehyde + Ammonia + Hydrogen peroxide (R01151, EC 1.4.3.22). Catalysed by diamine oxidase: 137998013.
  4-Aminobutyraldehyde <=> 4-Aminobutanoate. 4-Aminobutyraldehyde + NADP+ + H2O <=> 4-Aminobutanoate + NADPH + H+ (R01986, EC 1.2.1.3). Catalysed by aldehyde dehydrogenase family 9 member A1: 137993075; aldehyde dehydrogenase family 7 member A1: 137992812.
  4-Aminobutyraldehyde <=> 4-Aminobutanoate. 4-Aminobutyraldehyde + NAD+ + H2O <=> 4-Aminobutanoate + NADH + H+ (R02549, EC 1.2.1.3). Catalysed by aldehyde dehydrogenase family 9 member A1: 137993075; aldehyde dehydrogenase family 7 member A1: 137992812.
  Putrescine <=> N-Acetylputrescine. Acetyl-CoA + Putrescine <=> CoA + N-Acetylputrescine (R01154, EC 2.3.1.57). Catalysed by diamine N-acetyltransferase: 137983893.
  Spermidine <=> 1,3-Diaminopropane + 4-Aminobutyraldehyde. Spermidine + Oxygen + H2O <=> 1,3-Diaminopropane + 4-Aminobutyraldehyde + Hydrogen peroxide (R01914, EC 1.5.3.14). Catalysed by polyamine oxidase: 137974284, 138002535.
  Spermidine <=> Spermine. S-Adenosylmethioninamine + Spermidine <=> 5'-Methylthioadenosine + Spermine (R02869, EC 2.5.1.22). Catalysed by spermine synthase: 137996653.
  5-Hydroxy-L-tryptophan <=> 5-Hydroxy-N-formylkynurenine. 5-Hydroxy-L-tryptophan + Oxygen <=> 5-Hydroxy-N-formylkynurenine (R02702, EC 1.13.11.52). Catalysed by indoleamine 2,3-dioxygenase: 137970121.
  5-Hydroxy-N-formylkynurenine <=> 5-Hydroxykynurenine. 5-Hydroxy-N-formylkynurenine + H2O <=> 5-Hydroxykynurenine + Formate (R04911, EC 3.5.1.9). Catalysed by arylformamidase: 137997958.
  L-Noradrenaline <=> 3,4-Dihydroxymandelaldehyde. L-Noradrenaline + H2O + Oxygen <=> 3,4-Dihydroxymandelaldehyde + Ammonia + Hydrogen peroxide (R02532, EC 1.4.3.4). Catalysed by monoamine oxidase: 137978445.
  3,4-Dihydroxymandelaldehyde <=> L-Adrenaline. L-Adrenaline + H2O + Oxygen <=> 3,4-Dihydroxymandelaldehyde + Methylamine + Hydrogen peroxide (R02919, EC 1.4.3.4). Catalysed by monoamine oxidase: 137978445.
  L-Metanephrine <=> 3-Methoxy-4-hydroxyphenylglycolaldehyde. L-Metanephrine + H2O + Oxygen <=> 3-Methoxy-4-hydroxyphenylglycolaldehyde + Hydrogen peroxide + Methylamine (R04894, EC 1.4.3.4). Catalysed by monoamine oxidase: 137978445.
  3,4-Dihydroxymandelaldehyde <=> 3,4-Dihydroxyphenylethyleneglycol. 3,4-Dihydroxyphenylethyleneglycol + NAD+ <=> 3,4-Dihydroxymandelaldehyde + NADH + H+ (R04880, EC 1.1.1.1). Catalysed by S-(hydroxymethyl)glutathione dehydrogenase / alcohol dehydrogenase: 138003321.
  L-Normetanephrine <=> 3-Methoxy-4-hydroxyphenylglycolaldehyde. L-Normetanephrine + H2O + Oxygen <=> 3-Methoxy-4-hydroxyphenylglycolaldehyde + Ammonia + Hydrogen peroxide (R04893, EC 1.4.3.4). Catalysed by monoamine oxidase: 137978445.
  L-Glutamate 5-semialdehyde <=> L-Glutamate. L-Glutamate 5-semialdehyde + NAD+ + H2O <=> L-Glutamate + NADH + H+ (R00245, EC 1.2.1.88). Catalysed by 1-pyrroline-5-carboxylate dehydrogenase: 137997898.
  3'-Phosphoadenylyl sulfate <=> Adenylyl sulfate. 3'-Phosphoadenylyl sulfate + H2O <=> Adenylyl sulfate + Orthophosphate (R00508, EC 3.1.3.7). Catalysed by 3'(2'), 5'-bisphosphate nucleotidase: 137978492; Golgi-resident PAP phosphatase: 137975352.
  D-Galactose <=> Galactitol. D-Galactose + NADH + H+ <=> Galactitol + NAD+ (R01093, EC 1.1.1.21). Catalysed by aldehyde reductase: 137994468, 137996663.
  D-Galactose <=> Galactitol. D-Galactose + NADPH + H+ <=> Galactitol + NADP+ (R01095, EC 1.1.1.21). Catalysed by aldehyde reductase: 137994468, 137996663.
  Lactose <=> alpha-D-Glucose + D-Galactose. Lactose + H2O <=> alpha-D-Glucose + D-Galactose (R01678, EC 3.2.1.23). Catalysed by beta-galactosidase: 137967882.
  1-Alkyl-2-acylglycerol <=> 1-Alkyl-2-acylglycerophosphoethanolamine. CDP-ethanolamine + 1-Alkyl-2-acylglycerol <=> CMP + 1-Alkyl-2-acylglycerophosphoethanolamine (R06364, EC 2.7.8.1). Catalysed by ethanolaminephosphotransferase: 137976107; choline/ethanolamine phosphotransferase: 137970333.
  sn-Glycerol 3-phosphate <=> Glycerone phosphate. sn-Glycerol 3-phosphate + NAD+ <=> Glycerone phosphate + NADH + H+ (R00842, EC 1.1.1.8). Catalysed by glycerol-3-phosphate dehydrogenase (NAD+): 137967322.
  sn-Glycerol 3-phosphate <=> Glycerol. ATP + Glycerol <=> ADP + sn-Glycerol 3-phosphate (R00847, EC 2.7.1.30). Catalysed by glycerol kinase: 137982735.
  1-Alkyl-2-acetyl-sn-glycerol <=> 2-Acetyl-1-alkyl-sn-glycero-3-phosphocholine. CDP-choline + 1-Alkyl-2-acetyl-sn-glycerol <=> CMP + 2-Acetyl-1-alkyl-sn-glycero-3-phosphocholine (R04321, EC 2.7.8.2). Catalysed by choline/ethanolamine phosphotransferase: 137970333.
  1-Organyl-2-lyso-sn-glycero-3-phosphocholine <=> 1-Radyl-2-acyl-sn-glycero-3-phosphocholine. 1-Radyl-2-acyl-sn-glycero-3-phosphocholine + H2O <=> 1-Organyl-2-lyso-sn-glycero-3-phosphocholine + Carboxylate (R07387, EC 3.1.1.4). Catalysed by secretory phospholipase A2: 137983496, 138006295, 138006296, 138006297; phospholipase B1, membrane-associated: 137979341; cytosolic phospholipase A2: 137971195.
  2-Acetyl-1-alkyl-sn-glycero-3-phosphocholine <=> 1-Organyl-2-lyso-sn-glycero-3-phosphocholine. 2-Acetyl-1-alkyl-sn-glycero-3-phosphocholine + H2O <=> 1-Organyl-2-lyso-sn-glycero-3-phosphocholine + Acetate (R04452, EC 3.1.1.47). Catalysed by platelet-activating factor acetylhydrolase: 138004256; platelet-activating factor acetylhydrolase IB subunit alpha: 137977615; platelet-activating factor acetylhydrolase IB subunit beta/gamma: 137983948.
  1,2-Diacyl-sn-glycerol <=> Phosphatidate. ATP + 1,2-Diacyl-sn-glycerol <=> ADP + Phosphatidate (R02240, EC 2.7.1.107). Catalysed by diacylglycerol kinase (ATP): 138003855.
  3-(Methylthio)propanoate <=> 1,2-Dihydroxy-5-(methylthio)pent-1-en-3-one. 1,2-Dihydroxy-5-(methylthio)pent-1-en-3-one + Oxygen <=> 3-(Methylthio)propanoate + Formate + CO (R07363, EC 1.13.11.53). Catalysed by 1,2-dihydroxy-3-keto-5-methylthiopentene dioxygenase: 138004237.
  Phytic acid <=> 1-Diphosinositol pentakisphosphate. ATP + Phytic acid <=> ADP + 1-Diphosinositol pentakisphosphate (R05799, EC 2.7.4.24). Catalysed by inositol-hexakisphosphate/diphosphoinositol-pentakisphosphate 1-kinase: 138008401.
  1-Diphosinositol pentakisphosphate <=> 1D-myo-Inositol 1,5-bis(diphosphate) 2,3,4,6-tetrakisphosphate. ATP + 1-Diphosinositol pentakisphosphate <=> ADP + 1D-myo-Inositol 1,5-bis(diphosphate) 2,3,4,6-tetrakisphosphate (R10548, EC 2.7.4.21). Catalysed by inositol-hexakisphosphate 5-kinase: 137983004.
  Phytic acid <=> 5-PP-InsP5. ATP + Phytic acid <=> ADP + 5-PP-InsP5 (R09087, EC 2.7.4.21). Catalysed by inositol-hexakisphosphate 5-kinase: 137983004.
  5-PP-InsP5 <=> 1D-myo-Inositol 1,5-bis(diphosphate) 2,3,4,6-tetrakisphosphate. ATP + 5-PP-InsP5 <=> ADP + 1D-myo-Inositol 1,5-bis(diphosphate) 2,3,4,6-tetrakisphosphate (R08964, EC 2.7.4.24). Catalysed by inositol-hexakisphosphate/diphosphoinositol-pentakisphosphate 1-kinase: 138008401.
  Calcidiol <=> Secalciferol. Calcidiol + 2 Reduced adrenal ferredoxin + 2 H+ + Oxygen <=> Secalciferol + 2 Oxidized adrenal ferredoxin + H2O (R09516, EC 1.14.15.16). Catalysed by vitamin D3 24-hydroxylase: 138010060.
  Calcitriol <=> Calcitetrol. Calcitriol + 2 Reduced adrenal ferredoxin + 2 H+ + Oxygen <=> Calcitetrol + 2 Oxidized adrenal ferredoxin + H2O (R09515, EC 1.14.15.16). Catalysed by vitamin D3 24-hydroxylase: 138010060.
  1-Acylglycerol <=> 1-Acyl-sn-glycerol 3-phosphate. ATP + 1-Acylglycerol <=> ADP + 1-Acyl-sn-glycerol 3-phosphate (R02757, EC 2.7.1.94). Catalysed by acylglycerol kinase: 137999784.
  1-Acylglycerol <=> 1,2-Diacyl-sn-glycerol. Acyl-CoA + 1-Acylglycerol <=> CoA + 1,2-Diacyl-sn-glycerol (R03755, EC 2.3.1.22). Catalysed by 2-acylglycerol O-acyltransferase 2: 137982194; 2-acylglycerol O-acyltransferase 1: 137982193.
  1-Acylglycerol <=> 1,2-Diacyl-sn-glycerol. 2,3-Dehydroacyl-CoA + 1-Acylglycerol <=> CoA + 1,2-Diacyl-sn-glycerol (R03756, EC 2.3.1.22). Catalysed by 2-acylglycerol O-acyltransferase 2: 137982194; 2-acylglycerol O-acyltransferase 1: 137982193.
  Globotriaosylceramide <=> Globoside. H2O + Globoside <=> N-Acetyl-D-galactosamine + Globotriaosylceramide (R05963, EC 3.2.1.52). Catalysed by hexosaminidase: 138003919.
  GM2 <=> GM1. GM1 + H2O <=> GM2 + D-Galactose (R06010, EC 3.2.1.23). Catalysed by beta-galactosidase: 137967882.
  GM3 <=> GM2. GM2 + H2O <=> GM3 + N-Acetyl-D-galactosamine (R06004, EC 3.2.1.52). Catalysed by hexosaminidase: 138003919.
  Phosphatidylethanolamine <=> Phosphatidate. Phosphatidylethanolamine + H2O <=> Ethanolamine + Phosphatidate (R02051, EC 3.1.4.4). Catalysed by phospholipase D1/2: 137976575, 137994938, 138007537; phospholipase D3/4: 137972984.
  Phosphatidylethanolamine <=> Phosphatidylserine. Phosphatidylethanolamine + L-Serine <=> Phosphatidylserine + Ethanolamine (R07376, EC 2.7.8.29). Catalysed by phosphatidylserine synthase 2: 137972169.
  CDP-diacylglycerol <=> Phosphatidylglycerophosphate. CDP-diacylglycerol + sn-Glycerol 3-phosphate <=> CMP + Phosphatidylglycerophosphate (R01801, EC 2.7.8.5). Catalysed by CDP-diacylglycerol---glycerol-3-phosphate 3-phosphatidyltransferase: 137969589.
  CDP-diacylglycerol + Phosphatidylglycerol <=> Cardiolipin. Phosphatidylglycerol + CDP-diacylglycerol <=> Cardiolipin + CMP (R02030, EC 2.7.8.41). Catalysed by cardiolipin synthase (CMP-forming): 137978544.
  D-Glucose 6-phosphate <=> D-Glucose. ATP + D-Glucose <=> ADP + D-Glucose 6-phosphate (R00299, EC 2.7.1.1). Catalysed by hexokinase: 138006431.
  D-Glucose 6-phosphate <=> D-Glucose. D-Glucose 6-phosphate + H2O <=> D-Glucose + Orthophosphate (R00303, EC 3.1.3.9). Catalysed by glucose-6-phosphatase: 137986609.
  D-Glucose 6-phosphate <=> D-Fructose 6-phosphate (R00771, EC 5.3.1.9). Catalysed by glucose-6-phosphate isomerase: 137991952.
  D-Glucose 6-phosphate <=> 1D-myo-Inositol 3-phosphate (R07324, EC 5.5.1.4). Catalysed by myo-inositol-1-phosphate synthase: 137978940.
  Lactosylceramide <=> Glucosylceramide. Lactosylceramide + H2O <=> Glucosylceramide + D-Galactose (R03355, EC 3.2.1.23). Catalysed by beta-galactosidase: 137967882.
  Lactosylceramide <=> Lactosylceramide sulfate. 3'-Phosphoadenylyl sulfate + Lactosylceramide <=> Adenosine 3',5'-bisphosphate + Lactosylceramide sulfate (R12960, EC 2.8.2.11). Catalysed by galactosylceramide sulfotransferase: 137974689, 137997285.
  Lactosylceramide sulfate <=> Gangliotriaosylceramide-II3 sulfate. Gangliotriaosylceramide-II3 sulfate + H2O <=> Lactosylceramide sulfate + N-Acetyl-D-galactosamine (R12963, EC 3.2.1.52). Catalysed by hexosaminidase: 138003919.
  Glutathione <=> Cys-Gly. Glutathione + H2O <=> Cys-Gly + L-Glutamate (R00494, EC 3.4.19.13). Catalysed by gamma-glutamyltranspeptidase / glutathione hydrolase: 137970797.
  Cys-Gly <=> Glycine + L-Cysteine. Cys-Gly + H2O <=> L-Cysteine + Glycine (R00899, EC 3.4.11.1, 3.4.11.2). Catalysed by leucyl aminopeptidase: 138006796; aminopeptidase N: 138008390; cytosol aminopeptidase: 138007022.
  Glutathione <=> (5-L-Glutamyl)-L-amino acid. Glutathione + L-Amino acid <=> Cys-Gly + (5-L-Glutamyl)-L-amino acid (R01262, EC 2.3.2.2). Catalysed by gamma-glutamyltranspeptidase / glutathione hydrolase: 137970797.
  Glutathione <=> R-S-Glutathione. RX + Glutathione <=> Halide + R-S-Glutathione (R03522, EC 2.5.1.18). Catalysed by glutathione S-transferase: 137970729, 137971130, 137994495, 137994500, 137994501, 137996920, 138004433, 138004436, 138004437, 138011681; glutathione S-transferase kappa 1: 137998024; glutathione S-transferase P: 137972481.
  R-S-Glutathione <=> R-S-Cysteinylglycine. R-S-Glutathione + H2O <=> R-S-Cysteinylglycine + L-Glutamate (R03916, EC 2.3.2.2). Catalysed by gamma-glutamyltranspeptidase / glutathione hydrolase: 137970797.
  R-S-Cysteinylglycine <=> S-Substituted L-cysteine. R-S-Cysteinylglycine + H2O <=> S-Substituted L-cysteine + Glycine (R04951, EC 3.4.11.1, 3.4.11.2). Catalysed by leucyl aminopeptidase: 138006796; aminopeptidase N: 138008390; cytosol aminopeptidase: 138007022.
  S-Substituted L-cysteine <=> S-Substituted N-acetyl-L-cysteine. Acetyl-CoA + S-Substituted L-cysteine <=> CoA + S-Substituted N-acetyl-L-cysteine (R04950, EC 2.3.1.80). Catalysed by N-acetyltransferase 8: 138003706.
  Glutathione disulfide <=> Glutathione. 2 Glutathione + NADP+ <=> Glutathione disulfide + NADPH + H+ (R00115, EC 1.8.1.7). Catalysed by glutathione reductase (NADPH): 137982094.
  Glutathione <=> 5-Oxoproline + Cys-Gly. Glutathione <=> Cys-Gly + 5-Oxoproline (R11861, EC 4.3.2.7). Catalysed by glutathione-specific gamma-glutamylcyclotransferase: 137980360.
  Glutathione disulfide <=> Glutathione. Insulin + 2 Glutathione <=> Reduced insulin + Glutathione disulfide (R02824, EC 1.8.4.2). Catalysed by protein-disulfide reductase (glutathione): 137972451.
  Glutathione disulfide <=> Glutathione. Lipid hydroperoxide + 2 Glutathione <=> Lipid + Glutathione disulfide + 2 H2O (R03167, EC 1.11.1.12). Catalysed by phospholipid-hydroperoxide glutathione peroxidase: 137982975.
  Glutathione disulfide <=> Glutathione. Protein dithiol + Glutathione disulfide <=> Protein disulfide + 2 Glutathione (R03915, EC 1.8.4.2). Catalysed by protein-disulfide reductase (glutathione): 137972451.
  Glutathione disulfide <=> Glutathione. 2 Glutathione + ROOH <=> Glutathione disulfide + H2O + ROH (R12578, EC 1.11.1.27). Catalysed by peroxiredoxin 6: 137993514.
  3'-isoLM1 <=> Fuc-3'-isoLM1. GDP-L-fucose + 3'-isoLM1 <=> GDP + Fuc-3'-isoLM1 (R06165, EC 2.4.1.65). Catalysed by galactoside 3(4)-fucosyltransferase 3: 137976083.
  IV2Fuc-Lc4Cer <=> IV2Fuc,III4Fuc-Lc4Cer. GDP-L-fucose + IV2Fuc-Lc4Cer <=> GDP + IV2Fuc,III4Fuc-Lc4Cer (R06163, EC 2.4.1.65). Catalysed by galactoside 3(4)-fucosyltransferase 3: 137976083.
  Type IB glycolipid <=> BLeb glycolipid. GDP-L-fucose + Type IB glycolipid <=> GDP + BLeb glycolipid (R06164, EC 2.4.1.65). Catalysed by galactoside 3(4)-fucosyltransferase 3: 137976083.
  nLc6Cer <=> (Gal)3 (Glc)1 (GlcNAc)3 (Cer)1. UDP-N-acetyl-D-glucosamine + nLc6Cer <=> UDP + G00077 (R06189, EC 2.4.1.150). Catalysed by N-acetyllactosaminide beta-1,6-N-acetylglucosaminyltransferase: 137972847, 137972852, 137973132, 137973662, 137985133, 137985321, 137985548.
  Type II B antigen <=> III3,IV2Fuca,IV3Gala-nLc4-Cer. Type II B antigen + GDP-L-fucose <=> III3,IV2Fuca,IV3Gala-nLc4-Cer + GDP (R13174, EC 2.4.1.65). Catalysed by galactoside 3(4)-fucosyltransferase 3: 137976083.
  IV2Fuc-nLc4Cer <=> III3,IV2Fuc-nLc4Cer. GDP-L-fucose + IV2Fuc-nLc4Cer <=> GDP + III3,IV2Fuc-nLc4Cer (R06095, EC 2.4.1.65). Catalysed by galactoside 3(4)-fucosyltransferase 3: 137976083.
  Paragloboside <=> III3Fuc-nLc4Cer. GDP-L-fucose + Paragloboside <=> GDP + III3Fuc-nLc4Cer (R06025, EC 2.4.1.65). Catalysed by galactoside 3(4)-fucosyltransferase 3: 137976083.
  L-Fucose <=> L-Fucono-1,5-lactone. L-Fucose + NAD+ <=> L-Fucono-1,5-lactone + NADH + H+ (R08926, EC 1.1.1.122). Catalysed by D-threo-aldose 1-dehydrogenase: 138007201.
  Dolichyl diphosphate <=> Dolichyl phosphate. Dolichyl diphosphate + H2O <=> Dolichyl phosphate + Orthophosphate (R01004, EC 3.6.1.43). Catalysed by dolichyldiphosphatase: 137993747.
  Peptide <=> L-Proline. Peptide + H2O <=> L-Proline + Peptide (R00135, EC 3.4.11.5). Catalysed by cytosol aminopeptidase: 138007022.
  Pyridoxal <=> Pyridoxal phosphate. Pyridoxal phosphate + H2O <=> Pyridoxal + Orthophosphate (R00173, EC 3.1.3.74). Catalysed by pyridoxal phosphate phosphatase PHOSPHO2: 138013432.
  P1,P3-Bis(5'-adenosyl) triphosphate <=> ADP. P1,P3-Bis(5'-adenosyl) triphosphate + H2O <=> ADP + AMP (R00187, EC 3.6.1.29). Catalysed by bis(5'-adenosyl)-triphosphatase: 137976632.
  L-Asparagine <=> L-Aspartate. L-Asparagine + H2O <=> L-Aspartate + Ammonia (R00485, EC 3.5.1.1). Catalysed by L-asparaginase / beta-aspartyl-peptidase: 137996839.
  L-Asparagine <=> L-Aspartate. ATP + L-Aspartate + L-Glutamine + H2O <=> AMP + Diphosphate + L-Asparagine + L-Glutamate (R00578, EC 6.3.5.4). Catalysed by asparagine synthase (glutamine-hydrolysing): 138012752.
  IDP <=> IMP. IDP + H2O <=> IMP + Orthophosphate (R00961, EC 3.6.1.6, 3.6.1.64). Catalysed by ectonucleoside triphosphate diphosphohydrolase 5/6: 137985300; soluble calcium-activated nucleotidase 1: 137972039; ectonucleoside triphosphate diphosphohydrolase 4: 138006538; U8 snoRNA-decapping enzyme: 138000004.
  ITP <=> IMP. ITP + H2O <=> IMP + Diphosphate (R00720, EC 3.6.1.66). Catalysed by XTP/dITP diphosphohydrolase: 137993045.
  ITP <=> IDP. ATP + IDP <=> ADP + ITP (R00722, EC 2.7.4.6). Catalysed by nucleoside-diphosphate kinase: 137983169; adenylate/nucleoside-diphosphate kinase: 137996828.
  Ethanol <=> Acetaldehyde. Ethanol + NADP+ <=> Acetaldehyde + NADPH + H+ (R00746, EC 1.1.1.2). Catalysed by alcohol dehydrogenase (NADP+): 137973459.
  Ethanol <=> Acetaldehyde. Ethanol + NAD+ <=> Acetaldehyde + NADH + H+ (R00754, EC 1.1.1.1). Catalysed by S-(hydroxymethyl)glutathione dehydrogenase / alcohol dehydrogenase: 138003321.
  D-Sorbitol <=> D-Fructose. D-Sorbitol + NAD+ <=> D-Fructose + NADH + H+ (R00875, EC 1.1.1.14). Catalysed by L-iditol 2-dehydrogenase: 137996745.
  P1,P4-Bis(5'-uridyl) tetraphosphate <=> UTP. P1,P4-Bis(5'-uridyl) tetraphosphate + H2O <=> UTP + UMP (R00969, EC 3.6.1.17). Catalysed by bis(5'-nucleosidyl)-tetraphosphatase: 137991121.
  Dolichyl phosphate D-mannose <=> GDP-mannose + Dolichyl phosphate. GDP-mannose + Dolichyl phosphate <=> GDP + Dolichyl phosphate D-mannose (R01009, EC 2.4.1.83). Catalysed by dolichol-phosphate mannosyltransferase: 137997521; dolichol phosphate-mannose biosynthesis regulatory protein: 137993091; dolichol-phosphate mannosyltransferase subunit 3: 138011470.
  D-Ribose <=> D-Ribose 5-phosphate. ATP + D-Ribose <=> ADP + D-Ribose 5-phosphate (R01051, EC 2.7.1.15). Catalysed by ribokinase: 137979234.
  ADP-ribose <=> D-Ribose 5-phosphate. ADP-ribose + H2O <=> AMP + D-Ribose 5-phosphate (R01054, EC 3.6.1.13, 3.6.1.53). Catalysed by manganese-dependent ADP-ribose/CDP-alcohol diphosphatase: 137994741; ADP-ribose diphosphatase: 137976138.
  P1,P4-Bis(5'-guanosyl) tetraphosphate <=> GTP. P1,P4-Bis(5'-guanosyl) tetraphosphate + H2O <=> GTP + GMP (R01232, EC 3.6.1.17). Catalysed by bis(5'-nucleosidyl)-tetraphosphatase: 137991121.
  2-Oxosuccinamate <=> Oxaloacetate. 2-Oxosuccinamate + H2O <=> Oxaloacetate + Ammonia (R00348, EC 3.5.1.3). Catalysed by omega-amidase: 137983941.
  Acyl-[acyl-carrier protein] <=> trans-2,3-Dehydroacyl-[acyl-carrier protein]. Acyl-[acyl-carrier protein] + NADP+ <=> trans-2,3-Dehydroacyl-[acyl-carrier protein] + NADPH + H+ (R01404, EC 1.3.1.-). Catalysed by fatty acid synthase, animal type: 137969865; mitochondrial enoyl-[acyl-carrier protein] reductase / trans-2-enoyl-CoA reductase: 137975845.
  D-Xylose <=> Xylitol. Xylitol + NADP+ <=> D-Xylose + NADPH + H+ (R01431, EC 1.1.1.21). Catalysed by aldehyde reductase: 137994468, 137996663.
  D-Xylose <=> D-Xylulose (R01432, EC 5.3.1.5). Catalysed by xylose isomerase: 137976135.
  Cob(I)alamin <=> Cobamide coenzyme. ATP + Cob(I)alamin <=> Triphosphate + Cobamide coenzyme (R01492, EC 2.5.1.17). Catalysed by cob(I)alamin adenosyltransferase: 137975770.
  Deoxycytidine <=> dCMP. dCMP + H2O <=> Deoxycytidine + Orthophosphate (R01664, EC 3.1.3.5, 3.1.3.89). Catalysed by 5'-deoxynucleotidase: 137990979; 5'-nucleotidase: 137996665, 137996667, 137996669, 137996671.
  Butanoic acid <=> Butanoyl-CoA. ATP + Butanoic acid + CoA <=> AMP + Diphosphate + Butanoyl-CoA (R01176, EC 6.2.1.2). Catalysed by medium-chain acyl-CoA synthetase: 137993319.
  Pyridoxal <=> Pyridoxamine. Pyridoxamine + H2O + Oxygen <=> Pyridoxal + Ammonia + Hydrogen peroxide (R01710, EC 1.4.3.5). Catalysed by pyridoxamine 5'-phosphate oxidase: 138012588.
  Pyridoxal <=> Pyridoxine. Pyridoxine + Oxygen <=> Pyridoxal + Hydrogen peroxide (R01711, EC 1.4.3.5). Catalysed by pyridoxamine 5'-phosphate oxidase: 138012588.
  (R)-S-Lactoylglutathione <=> (R)-Lactate. (R)-S-Lactoylglutathione + H2O <=> Glutathione + (R)-Lactate (R01736, EC 3.1.2.6). Catalysed by hydroxyacylglutathione hydrolase: 137971129.
  D-Sorbitol <=> alpha-D-Glucose. D-Sorbitol + NADP+ <=> alpha-D-Glucose + NADPH + H+ (R01787, EC 1.1.1.21). Catalysed by aldehyde reductase: 137994468, 137996663.
  Sedoheptulose <=> Sedoheptulose 7-phosphate. ATP + Sedoheptulose <=> ADP + Sedoheptulose 7-phosphate (R01844, EC 2.7.1.14). Catalysed by sedoheptulokinase: 137975816.
  D-Glucosamine <=> D-Glucosamine 6-phosphate. ATP + D-Glucosamine <=> ADP + D-Glucosamine 6-phosphate (R01961, EC 2.7.1.1). Catalysed by hexokinase: 138006431.
  Histamine <=> Imidazole-4-acetaldehyde. Histamine + Oxygen + H2O <=> Imidazole-4-acetaldehyde + Ammonia + Hydrogen peroxide (R02150, EC 1.4.3.22). Catalysed by diamine oxidase: 137998013.
  Imidazole-4-acetaldehyde <=> Imidazole-4-acetate. Imidazole-4-acetaldehyde + NAD+ + H2O <=> Imidazole-4-acetate + NADH + H+ (R04065, EC 1.2.1.3). Catalysed by aldehyde dehydrogenase family 9 member A1: 137993075; aldehyde dehydrogenase family 7 member A1: 137992812.
  N-Methylhistamine <=> Methylimidazole acetaldehyde. N-Methylhistamine + H2O + Oxygen <=> Methylimidazole acetaldehyde + Ammonia + Hydrogen peroxide (R04674, EC 1.4.3.22, 1.4.3.4). Catalysed by monoamine oxidase: 137978445; diamine oxidase: 137998013.
  5alpha-Pregnane-3,20-dione <=> Progesterone. 5alpha-Pregnane-3,20-dione + NADP+ <=> Progesterone + NADPH + H+ (R02208, EC 1.3.1.22). Catalysed by 3-oxo-5-alpha-steroid 4-dehydrogenase 1: 137980073; 3-oxo-5-alpha-steroid 4-dehydrogenase 3 / polyprenol reductase: 137993083.
  Prostaglandin F2alpha <=> Prostaglandin H2. Prostaglandin H2 + NADPH + H+ <=> Prostaglandin F2alpha + NADP+ (R02264, EC 1.1.1.-). Catalysed by 9,11-endoperoxide prostaglandin H2 reductase: 137975006, 137975554.
  Arachidonate <=> Phosphatidylcholine. Phosphatidylcholine + H2O <=> 1-Acyl-sn-glycero-3-phosphocholine + Arachidonate (R01317, EC 3.1.1.4). Catalysed by secretory phospholipase A2: 137983496, 138006295, 138006296, 138006297; phospholipase B1, membrane-associated: 137979341; cytosolic phospholipase A2: 137971195.
  Thromboxane A2 <=> Prostaglandin H2. Prostaglandin H2 <=> Thromboxane A2 (R02268, EC 5.3.99.5). Catalysed by thromboxane-A synthase: 137967631.
  Nicotinamide-beta-riboside <=> Nicotinamide. Nicotinamide-beta-riboside + Orthophosphate <=> Nicotinamide + alpha-D-Ribose 1-phosphate (R02294, EC 2.4.2.1). Catalysed by purine-nucleoside phosphorylase: 137983259.
  Nicotinamide-beta-riboside <=> Nicotinamide D-ribonucleotide. Nicotinamide D-ribonucleotide + H2O <=> Nicotinamide-beta-riboside + Orthophosphate (R02323, EC 3.1.3.5). Catalysed by 5'-nucleotidase: 137996665, 137996667, 137996669, 137996671.
  Nicotinamide D-ribonucleotide <=> NAD+. NAD+ + H2O <=> AMP + Nicotinamide D-ribonucleotide (R00103, EC 3.6.1.9). Catalysed by ectonucleotide pyrophosphatase/phosphodiesterase family member 1/3: 137973717.
  Nicotinamide D-ribonucleotide <=> NAD+. ATP + Nicotinamide D-ribonucleotide <=> Diphosphate + NAD+ (R00137, EC 2.7.7.1, 2.7.7.18). Catalysed by nicotinamide mononucleotide adenylyltransferase: 138006838.
  Bilirubin <=> Bilirubin beta-diglucuronide. 2 UDP-glucuronate + Bilirubin <=> 2 UDP + Bilirubin beta-diglucuronide (R02389, EC 2.4.1.17). Catalysed by glucuronosyltransferase: 137984572, 137984804, 137985249, 137990898, 137993413.
  Bilirubin <=> Biliverdin. Bilirubin + NAD+ <=> Biliverdin + NADH + H+ (R02391, EC 1.3.1.24). Catalysed by biliverdin reductase: 138007955.
  Bilirubin <=> Biliverdin. Bilirubin + NADP+ <=> Biliverdin + NADPH + H+ (R02393, EC 1.3.1.24). Catalysed by biliverdin reductase: 138007955.
  Cysteamine <=> Hypotaurine. Cysteamine + Oxygen <=> Hypotaurine (R02467, EC 1.13.11.19). Catalysed by cysteamine dioxygenase: 137977840.
  Deoxyuridine <=> dUMP. ATP + Deoxyuridine <=> ADP + dUMP (R02099, EC 2.7.1.21). Catalysed by thymidine kinase: 137980306.
  Deoxyuridine <=> dUMP. dUMP + H2O <=> Deoxyuridine + Orthophosphate (R02102, EC 3.1.3.5, 3.1.3.89). Catalysed by 5'-deoxynucleotidase: 137990979; 5'-nucleotidase: 137996665, 137996667, 137996669, 137996671.
  Deoxyuridine <=> Uracil. Deoxyuridine + Orthophosphate <=> Uracil + 2-Deoxy-D-ribose 1-phosphate (R02484, EC 2.4.2.3, 2.4.2.4, 2.4.2.1). Catalysed by uridine phosphorylase: 137967842; thymidine phosphorylase: 138008003; purine-nucleoside phosphorylase: 137983259.
  Cinnamoyl-CoA <=> trans-Cinnamate. ATP + trans-Cinnamate + CoA <=> AMP + Diphosphate + Cinnamoyl-CoA (R02255, EC 6.2.1.12). Catalysed by 4-coumarate--CoA ligase: 137990073, 137990076.
  (R)-Lactaldehyde <=> Methylglyoxal. (R)-Lactaldehyde + NAD+ <=> Methylglyoxal + NADH + H+ (R02527, EC 1.1.1.79). Catalysed by glyoxylate/hydroxypyruvate reductase: 138006331.
  (R)-S-Lactoylglutathione <=> Methylglyoxal. (R)-S-Lactoylglutathione <=> Glutathione + Methylglyoxal (R02530, EC 4.4.1.5). Catalysed by lactoylglutathione lyase: 137979468, 138007290.
  Prostaglandin E2 <=> Prostaglandin H2. Prostaglandin H2 <=> Prostaglandin E2 (R02265, EC 5.3.99.3). Catalysed by microsomal prostaglandin-E synthase 2: 137992883; cytosolic prostaglandin-E synthase: 138012831.
  N-Trimethyl-2-aminoethylphosphonate <=> CMP-N-trimethyl-2-aminoethylphosphonate. CTP + N-Trimethyl-2-aminoethylphosphonate <=> Diphosphate + CMP-N-trimethyl-2-aminoethylphosphonate (R02590, EC 2.7.7.15). Catalysed by choline-phosphate cytidylyltransferase: 137983012.
  CMP-N-trimethyl-2-aminoethylphosphonate <=> Diacylglyceryl-N-trimethyl-2-aminoethylphosphonate. CMP-N-trimethyl-2-aminoethylphosphonate + 1,2-Diacyl-sn-glycerol <=> CMP + Diacylglyceryl-N-trimethyl-2-aminoethylphosphonate (R04922, EC 2.7.8.2). Catalysed by choline/ethanolamine phosphotransferase: 137970333.
  beta-D-Fructose 2,6-bisphosphate <=> beta-D-Fructose 6-phosphate. beta-D-Fructose 2,6-bisphosphate + H2O <=> beta-D-Fructose 6-phosphate + Orthophosphate (R02731, EC 3.1.3.46). Catalysed by 6-phosphofructo-2-kinase / fructose-2,6-biphosphatase 3: 138000322; fructose-2,6-bisphosphatase: 138008374.
  beta-D-Fructose 6-phosphate <=> alpha-D-Glucose 6-phosphate. alpha-D-Glucose 6-phosphate <=> beta-D-Fructose 6-phosphate (R02740, EC 5.3.1.9). Catalysed by glucose-6-phosphate isomerase: 137991952.
  2-Deoxy-D-ribose 1-phosphate <=> 2-Deoxy-D-ribose 5-phosphate (R02749, EC 5.4.2.7). Catalysed by phosphoglucomutase / phosphopentomutase: 138000825.
  2-Deoxy-D-ribose 5-phosphate <=> D-Glyceraldehyde 3-phosphate. 2-Deoxy-D-ribose 5-phosphate <=> D-Glyceraldehyde 3-phosphate + Acetaldehyde (R01066, EC 4.1.2.4). Catalysed by deoxyribose-phosphate aldolase: 138008334.
  2-Deoxy-D-ribose 5-phosphate <=> Deoxyribose. 2-Deoxy-D-ribose 5-phosphate + ADP <=> Deoxyribose + ATP (R02750, EC 2.7.1.15). Catalysed by ribokinase: 137979234.
  3-Oxoacyl-[acyl-carrier protein] <=> (3R)-3-Hydroxyacyl-[acyl-carrier protein]. (3R)-3-Hydroxyacyl-[acyl-carrier protein] + NADP+ <=> 3-Oxoacyl-[acyl-carrier protein] + NADPH + H+ (R02767, EC 1.1.1.-). Catalysed by carbonyl reductase 4 / 3-oxoacyl-[acyl-carrier protein] reductase beta subunit: 137975094.
